# Cardiolipin Biosynthesis CL(18:2(9Z,12Z)/20:5(5Z,8Z,11Z,14Z,17Z)/22:6(4Z,7Z,10Z,13Z,16Z,19Z)/14:0) (PW302222)

Organism: Mus musculus
Category: Metabolic
Propagated by homology from PW220174

## Summary
Cardiolipin (CL) is an important component of the inner mitochondrial membrane where it constitutes about 20% of the total lipid composition. It is essential for the optimal function of numerous enzymes that are involved in mitochondrial energy metabolism (Wikipedia). Cardiolipin biosynthesis occurs mainly in the mitochondria, but there also exists an alternative synthesis route for CDP-diacylglycerol that takes place in the endoplasmic reticulum. This second route may supplement this pathway. All membrane-localized enzymes are coloured dark green in the image. First, dihydroxyacetone phosphate (or glycerone phosphate) from glycolysis is used by the cytosolic enzyme glycerol-3-phosphate dehydrogenase [NAD(+)] to synthesize sn-glycerol 3-phosphate. Second, the mitochondrial outer membrane enzyme glycerol-3-phosphate acyltransferase esterifies an acyl-group to the sn-1 position of sn-glycerol 3-phosphate to form 1-acyl-sn-glycerol 3-phosphate (lysophosphatidic acid or LPA). Third, the enzyme 1-acyl-sn-glycerol-3-phosphate acyltransferase converts LPA into phosphatidic acid (PA or 1,2-diacyl-sn-glycerol 3-phosphate) by esterifying an acyl-group to the sn-2 position of the glycerol backbone. PA is then transferred to the inner mitochondrial membrane to continue cardiolipin synthesis. Fourth, magnesium-dependent phosphatidate cytidylyltransferase catalyzes the conversion of PA into CDP-diacylglycerol. Fifth, CDP-diacylglycerol--glycerol-3-phosphate 3-phosphatidyltransferase synthesizes phosphatidylglycerophosphate (PGP). Sixth, phosphatidylglycerophosphatase and protein-tyrosine phosphatase dephosphorylates PGP to form phosphatidylglycerol (PG). Last, cardiolipin synthase catalyzes the synthesis of cardiolipin by transferring a phosphatidyl group from a second CDP-diacylglycerol to PG. It requires a divalent metal cation cofactor.

## Reactions among these elements
1. Dihydroxyacetone phosphate + NADH => Glycerol 3-phosphate + NAD; catalyst: Glycerol-3-phosphate dehydrogenase [NAD(+)], cytoplasmic (Gpd1)
2. CDP-DG(18:2(9Z,12Z)/20:5(5Z,8Z,11Z,14Z,17Z)) + Glycerol 3-phosphate => PGP(18:2(9Z,12Z)/20:5(5Z,8Z,11Z,14Z,17Z)) + Cytidine monophosphate; catalyst: CDP-diacylglycerol--glycerol-3-phosphate 3-phosphatidyltransferase, mitochondrial
3. Linoleoyl-CoA + Glycerol 3-phosphate => Coenzyme A + LysoPA(18:2(9Z,12Z)/0:0); catalyst: Glycerol-3-phosphate acyltransferase (Gpam), glycerol-3-phosphate acyltransferase
4. LysoPA(18:2(9Z,12Z)/0:0) + Eicosapentaenoyl-CoA => Coenzyme A + PA(18:2(9Z,12Z)/20:5(5Z,8Z,11Z,14Z,17Z)); catalyst: 1-Acyl-sn-glycerol-3-phosphate acyltransferase epsilon

## Proteins
Glycerol-3-phosphate dehydrogenase [NAD(+)], cytoplasmic (Gpd1, P13707); Glycerol-3-phosphate dehydrogenase [NAD(+)], cytoplasmic (Gpd1, Q5DTS5); 1-Acyl-sn-glycerol-3-phosphate acyltransferase epsilon (Agpat5, Q9D1E8); 1-acyl-sn-glycerol-3-phosphate acyltransferase epsilon (Agpat5, Q8CGN6); Phosphatidate cytidylyltransferase 2 (Cds2, Q99L43); Phosphatidate cytidylyltransferase 2 (Cds2, Q6NSU1); CDP-diacylglycerol--glycerol-3-phosphate 3-phosphatidyltransferase, mitochondrial (Pgs1, Q8BHF7); CDP-diacylglycerol--glycerol-3-phosphate 3-phosphatidyltransferase, mitochondrial (Pgs1, Q8R4R7); Phosphatidylglycerophosphatase and protein-tyrosine phosphatase 1 (Ptpmt1, Q66GT5); Phosphatidylglycerophosphatase and protein-tyrosine phosphatase 1 (Ptpmt1, Q9D622); Glycerol-3-phosphate acyltransferase; Cardiolipin synthase

## Genes in the diagram
Gpam, Crls1

## Metabolites
CDP-DG(18:2(9Z,12Z)/20:5(5Z,8Z,11Z,14Z,17Z)); Coenzyme A; Cytidine monophosphate; Cytidine triphosphate; Dihydroxyacetone phosphate; Eicosapentaenoyl-CoA; Glycerol 3-phosphate; Hydrogen Ion; Linoleoyl-CoA; LysoPA(18:2(9Z,12Z)/0:0); NAD; NADH; PA(18:2(9Z,12Z)/20:5(5Z,8Z,11Z,14Z,17Z)); PG(16:0/16:0); PGP(18:2(9Z,12Z)/20:5(5Z,8Z,11Z,14Z,17Z)); Phosphate; Pyrophosphate; Water